tricarboxylic acid cycle in Arabidopsis thaliana
Subsystem of Arnold2014_WT_Cntl_Loopless_100220 (HAHerrmann/FluxSamplingCol0Fum2), a genome-scale metabolic model of Arabidopsis thaliana. It holds 5 reactions and 16 genes.

1. iCit dehydrogenase, EC 1.1.1.41
   NAD+ + Isocitrate → alpha-Ketoglutarate, 2-Oxoglutarate + CO2, carbon dioxide + NADH  (mitochondrion)
   Genes: (IDH1 [AT4G35260] or IDH2 [AT2G17130] or IDH-III [AT4G35650]) and (IDH-V [AT5G03290] or IDH-VI [AT3G09810])

2. KG dehydrogenase, EC 1.2.4.2
   H+, proton + Lipoamide + alpha-Ketoglutarate, 2-Oxoglutarate → Succinyldihydrolipoamide + CO2, carbon dioxide  (mitochondrion)
   Genes: 2*(AT5G65750 or AT3G55410)

3. DHL succinyltransferase, EC 2.3.1.61
   Succinyldihydrolipoamide + CoA → Dihydrolipoamide + Succinyl-CoA  (mitochondrion)
   Genes: 3*(AT5G55070 or AT4G26910)

4. SCA-CoA ligase, EC 6.2.1.5
   Orthophosphate + ADP + Succinyl-CoA → CoA + Succinate + ATP  (mitochondrion)
   Genes: (AT5G08300 or AT5G23250) and AT2G20420

5. Fum hydratase, EC 4.2.1.2
   H2O, water + Fumarate → Malate  (mitochondrion)
   Genes: FUM1 [AT2G47510] or FUM2 [AT5G50950]

Genes: IDH1, IDH2, IDH-III, IDH-V, IDH-VI, 2*, AT5G65750, AT3G55410, 3*, AT5G55070, AT4G26910, AT5G08300, AT5G23250, AT2G20420, FUM1, FUM2